AGORA2 Acinetobacter baumannii AB 1582 8: Pyruvate metabolism
Organism: Acinetobacter baumannii AB 1582 8
18 reactions and 28 genes.

1. aldehyde dehydrogenase (aminoacetaldehyde, nad[c]) (AACGLYDH), EC 1.2.1.3
   Aminoacetaldehyde + H2O + NAD+ <-> Glycine + 2 H+ + NADH  (cytosol)
   Genes: B741_RS0111090 or B741_RS0103645 or B741_RS0116035 or B741_RS0107130 or B741_RS0104210 or B741_RS0114445 or B741_RS0112520

2. acetate kinase (ACKr), EC 2.7.2.1
   Acetate + ATP <-> Acetyl phosphate + ADP  (cytosol)
   Genes: B741_RS0114615

3. phosphotransacetylase (PTAr), EC 2.3.1.8
   Acetyl-CoA + phosphate <-> Acetyl phosphate + CoA  (cytosol)
   Genes: B741_RS0114610

4. 2-Oxogluterate synthase (AKGS), EC 1.2.4.2, 1.8.1.4, 2.3.1.61
   CO2 + NADH + Succinyl-CoA -> 2-Oxoglutarate + CoA + NAD+  (cytosol)
   Genes: B741_RS0103845 or B741_RS0105735 or B741_RS0103850

5. alcohol dehydrogenase (glycerol) (ALCD19), EC 1.1.1.1
   D-Glyceraldehyde + H+ + NADH <-> Glycerol + NAD+  (cytosol)
   Genes: B741_RS0100110 or B741_RS0107495 or B741_RS0101465 or B741_RS0103220 or B741_RS0109085 or B741_RS0107115

6. L-Lactate dehydrogenase, irreversible (L_LACD)
   2 Ferricytochrome c + L-lactate -> 2 Ferrocytochrome C + 2 H+ + Pyruvate  (cytosol)
   Genes: B741_RS0110505

7. D-Lactate Dehydrogenase (LDH_D), EC 1.1.1.28
   D-lactate + NAD+ <-> H+ + NADH + Pyruvate  (cytosol)
   Genes: B741_RS0110500

8. pyruvate decarboxylase (PYRDC), EC 4.1.1.1
   H+ + Pyruvate -> Acetaldehyde + CO2  (cytosol)
   Genes: B741_RS0103655

9. acetaldehyde dehydrogenase (acetylating) (ACALD), EC 1.2.1.10
   Acetaldehyde + CoA + NAD+ <-> Acetyl-CoA + H+ + NADH  (cytosol)

10. Acetyl-CoA:carbon-dioxide ligase (ADP-forming) (ACCOACL), EC 6.4.1.2
   Acetyl-CoA + Carboxybiotin-carboxyl-carrier protein -> Holocarboxylase (biotin covalent bound to Lys residue of apoC) + Malonyl-CoA  (cytosol)
   Genes: B741_RS0110390 and B741_RS0117950

11. L-Lactate dehydrogenase (ubiquinone) (L_LACD2), EC 1.1.2.3
   L-lactate + Ubiquinone-8 -> Pyruvate + Ubiquinol-8  (cytosol)
   Genes: B741_RS0110505

12. L-Lactate dehydrogenase (menaquinone) (L_LACD3), EC 1.1.2.3
   L-lactate + Menaquinone 8 -> Menaquinol 8 + Pyruvate  (cytosol)
   Genes: B741_RS0110505

13. Malic Enzyme (NADP) (ME2), EC 1.1.1.40
   L-malate + NADP+ -> CO2 + NADPH + Pyruvate  (cytosol)
   Genes: B741_RS0106575 or B741_RS0100560

14. phosphoenolpyruvate carboxylase, reversible (PPCr), EC 4.1.1.31
   H+ + Oxaloacetate + phosphate <-> CO2 + H2O + Phosphoenolpyruvate  (cytosol)
   Genes: B741_RS0110175

15. D-Lactate dehydrogenase irreversible (D_LACD), EC 1.1.2.4, 1.1.2.5
   2 Ferricytochrome c + D-lactate -> 2 Ferrocytochrome C + 2 H+ + Pyruvate  (cytosol)
   Genes: B741_RS0110500

16. Hydroxyacylglutathione Hydrolase (GLYOX), EC 3.1.2.6
   H2O + (R)-S-lactoylglutathionate(1-) -> Reduced glutathione + H+ + D-lactate  (cytosol)
   Genes: B741_RS0101385

17. Lactoylglutathione Lyase (LGTHL), EC 4.4.1.5
   Reduced glutathione + methylglyoxal -> (R)-S-lactoylglutathionate(1-)  (cytosol)
   Genes: B741_RS0118190

18. D-lactate dehydrogenase (LDH_D2), EC 1.1.2.4
   D-lactate + Ubiquinone-8 -> Pyruvate + Ubiquinol-8  (cytosol)
   Genes: B741_RS0110500